starting_model (opencobra/cobratoolbox): CoA Biosynthesis
Organism: Homo sapiens
6 reactions and 7 genes.

1. Pantothenate kinase (PNTK), EC 2.7.1.33
   ATP(4-) + (R)-Pantothenate → H+ + ADP + D-4'-Phosphopantothenate  (cytosol)
   Genes: (PANK3) or (PANK2) or (PANK1) or (PANK1) or (PANK2) or (PANK1) or (PANK2) or (PANK2) or (PANK4)

2. 4'-Phosphopantothenate:L-cysteine ligase (PPNCL3), EC 6.3.2, 6.3.2.5
   ATP(4-) + L-cysteine + D-4'-Phosphopantothenate → H+ + AMP + Diphosphate + N-((R)-4-Phosphopantothenoyl)-L-cysteine  (cytosol)
   Genes: PPCS

3. Phosphopantothenoylcysteine decarboxylase (PPCDC), EC 4.1.1.36
   H+ + N-((R)-4-Phosphopantothenoyl)-L-cysteine → CO2 + Pantetheine 4'-phosphate  (cytosol)
   Genes: PPCDC

4. PTPAT
   ATP(4-) + H+ + Pantetheine 4'-phosphate ⇌ Diphosphate + Dephospho-CoA  (cytosol)
   Genes: COASY

5. Dephospho-CoA kinase (DPCOAK), EC 2.7.1.24
   ATP(4-) + Dephospho-CoA → H+ + ADP + CoA  (cytosol)
   Genes: COASY

6. Pantothenate kinase (mitochondrial) (PNTKm), EC 2.7.1.33
   ATP(4-) + (R)-Pantothenate → H+ + ADP + D-4'-Phosphopantothenate  (mitochondrion)
   Genes: PANK2

Genes: COASY, PANK3, PANK2, PANK1, PANK4, PPCDC, PPCS